Fatty acid degradation in Parvibaculum lavamentivorans (strain DS-1 / DSM 13023 / NCIMB 13966)
Subsystem of Path2Models BMID000000141938, a genome-scale metabolic model of Parvibaculum lavamentivorans (strain DS-1 / DSM 13023 / NCIMB 13966). It holds 35 reactions and 100 genes.
The model assigns no subsystems; reactions are grouped by the KEGG pathway of their KEGG reaction, so a group may be only a fragment of its pathway. Arrows are two-way because the pipeline did not curate directions.

- H(+) + palmitoyl-CoA + FAD <-> H(+) + FADH2 + (E)-hexadec-2-enoyl-CoA in the intracellular. Palmitoyl-CoA:oxygen 2-oxidoreductase (EC 1.3.3.6, 1.3.8.7, 1.3.8.8, 1.3.8.9, 1.3.99.-, 1.3.99.13, 1.3.99.3), encoded by Plav_0174 or Plav_0392 or Plav_0463 or Plav_0925 or Plav_1624.
- H2O + (E)-hexadec-2-enoyl-CoA <-> (S)-3-hydroxypalmitoyl-CoA in the intracellular. (S)-3-Hydroxyhexadecanoyl-CoA hydro-lyase (EC 4.2.1.17, 4.2.1.74), encoded by Plav_0465 or Plav_0474 or Plav_0566 or Plav_1018 or Plav_1365 or Plav_1403 or Plav_1685 or Plav_1794 or Plav_2642 or Plav_2899 or Plav_3661.
- H(+) + NADH(2-) + 3-oxopalmitoyl-CoA(4-) <-> NAD(+) + (S)-3-hydroxypalmitoyl-CoA in the intracellular. (S)-3-Hydroxyhexadecanoyl-CoA:NAD+ oxidoreductase (EC 1.1.1.211, 1.1.1.35), encoded by Plav_0465 or Plav_1949.
- H(+) + NADH(2-) + acetoacetyl-CoA(4-) <-> (S)-3-hydroxybutanoyl-CoA(4-) + NAD(+) in the intracellular. (S)-3-Hydroxybutanoyl-CoA:NAD+ oxidoreductase (EC 1.1.1.157, 1.1.1.211, 1.1.1.35), encoded by Plav_0465 or Plav_1949 or Plav_1606.
- H2O + crotonoyl-CoA(4-) <-> (S)-3-hydroxybutanoyl-CoA(4-) in the intracellular. (S)-3-Hydroxybutanoyl-CoA hydro-lyase (EC 4.2.1.-, 4.2.1.116, 4.2.1.17, 4.2.1.55), encoded by Plav_0465 or Plav_0474 or Plav_0566 or Plav_1018 or Plav_1365 or Plav_1403 or Plav_1685 or Plav_1794 or Plav_2642 or Plav_2899 or Plav_3661 or MetaCyc_GHQA_225_MONOMER or MetaCyc_GHQA_371_MONOMER or MetaCyc_GHQA_481_MONOMER or MetaCyc_GHQA_488_MONOMER or MetaCyc_GHQA_576_MONOMER or MetaCyc_GHQA_649_MONOMER or MetaCyc_GHQA_820_MONOMER or MetaCyc_GHQA_821_MONOMER or MetaCyc_GHQA_861_MONOMER or MetaCyc_GHQA_1030_MONOMER or MetaCyc_GHQA_1040_MONOMER or MetaCyc_GHQA_1075_MONOMER or MetaCyc_GHQA_1136_MONOMER or MetaCyc_GHQA_1381_MONOMER or MetaCyc_GHQA_1420_MONOMER or MetaCyc_GHQA_1585_MONOMER or MetaCyc_GHQA_1704_MONOMER or MetaCyc_GHQA_1798_MONOMER or MetaCyc_GHQA_1802_MONOMER or MetaCyc_GHQA_1820_MONOMER or MetaCyc_GHQA_2650_MONOMER or MetaCyc_GHQA_2666_MONOMER or MetaCyc_GHQA_2670_MONOMER or MetaCyc_GHQA_2672_MONOMER or MetaCyc_GHQA_2935_MONOMER or MetaCyc_GHQA_2972_MONOMER or MetaCyc_GHQA_3301_MONOMER or MetaCyc_GHQA_3302_MONOMER or MetaCyc_GHQA_3707_MONOMER.
- (R)-3-hydroxybutanoyl-CoA(4-) <-> (S)-3-hydroxybutanoyl-CoA(4-) in the intracellular. (S)-3-Hydroxybutanoyl-CoA 3-epimerase (EC 5.1.2.3), encoded by Plav_0465.
- H(+) + NADH(2-) + 3-oxohexanoyl-CoA <-> (S)-3-hydroxyhexanoyl-CoA + NAD(+) in the intracellular. (S)-hydroxyhexanoyl-CoA:NAD+ oxidoreductase (EC 1.1.1.211, 1.1.1.35), encoded by Plav_0465 or Plav_1949.
- H2O + trans-hex-2-enoyl-CoA <-> (S)-3-hydroxyhexanoyl-CoA in the intracellular. (S)-Hydroxyhexanoyl-CoA hydro-lyase (EC 4.2.1.-, 4.2.1.17, 4.2.1.74), encoded by Plav_0465 or Plav_0474 or Plav_0566 or Plav_1018 or Plav_1365 or Plav_1403 or Plav_1685 or Plav_1794 or Plav_2642 or Plav_2899 or Plav_3661.
- H(+) + NADH(2-) + 3-oxooctanoyl-CoA <-> (S)-3-hydroxyoctanoyl-CoA + NAD(+) in the intracellular. (S)-hydroxyoctanoyl-CoA:NAD+ oxidoreductase (EC 1.1.1.211, 1.1.1.35), encoded by Plav_0465 or Plav_1949.
- H2O + trans-oct-2-enoyl-CoA <-> (S)-3-hydroxyoctanoyl-CoA in the intracellular. (S)-Hydroxyoctanoyl-CoA hydro-lyase (EC 4.2.1.17, 4.2.1.74), encoded by Plav_0465 or Plav_0474 or Plav_0566 or Plav_1018 or Plav_1365 or Plav_1403 or Plav_1685 or Plav_1794 or Plav_2642 or Plav_2899 or Plav_3661.
- H(+) + NADH(2-) + 3-oxodecanoyl-CoA <-> (S)-3-hydroxydecanoyl-CoA + NAD(+) in the intracellular. (S)-hydroxydecanoyl-CoA:NAD+ oxidoreductase (EC 1.1.1.211, 1.1.1.35), encoded by Plav_0465 or Plav_1949.
- H2O + trans-dec-2-enoyl-CoA <-> (S)-3-hydroxydecanoyl-CoA in the intracellular. (S)-Hydroxydecanoyl-CoA hydro-lyase (EC 4.2.1.17, 4.2.1.74), encoded by Plav_0465 or Plav_0474 or Plav_0566 or Plav_1018 or Plav_1365 or Plav_1403 or Plav_1685 or Plav_1794 or Plav_2642 or Plav_2899 or Plav_3661 or MetaCyc_GHQA_225_MONOMER or MetaCyc_GHQA_371_MONOMER or MetaCyc_GHQA_481_MONOMER or MetaCyc_GHQA_488_MONOMER or MetaCyc_GHQA_576_MONOMER or MetaCyc_GHQA_649_MONOMER or MetaCyc_GHQA_820_MONOMER or MetaCyc_GHQA_821_MONOMER or MetaCyc_GHQA_861_MONOMER or MetaCyc_GHQA_1030_MONOMER or MetaCyc_GHQA_1040_MONOMER or MetaCyc_GHQA_1075_MONOMER or MetaCyc_GHQA_1136_MONOMER or MetaCyc_GHQA_1381_MONOMER or MetaCyc_GHQA_1420_MONOMER or MetaCyc_GHQA_1585_MONOMER or MetaCyc_GHQA_1704_MONOMER or MetaCyc_GHQA_1798_MONOMER or MetaCyc_GHQA_1802_MONOMER or MetaCyc_GHQA_1820_MONOMER or MetaCyc_GHQA_2650_MONOMER or MetaCyc_GHQA_2666_MONOMER or MetaCyc_GHQA_2670_MONOMER or MetaCyc_GHQA_2672_MONOMER or MetaCyc_GHQA_2935_MONOMER or MetaCyc_GHQA_2972_MONOMER or MetaCyc_GHQA_3301_MONOMER or MetaCyc_GHQA_3302_MONOMER or MetaCyc_GHQA_3707_MONOMER.
- H(+) + NADH(2-) + 3-oxolauroyl-CoA <-> (S)-3-hydroxylauroyl-CoA + NAD(+) in the intracellular. (S)-3-hydroxydodecanoyl-CoA:NAD+ oxidoreductase (EC 1.1.1.211, 1.1.1.35), encoded by Plav_0465 or Plav_1949.
- H2O + trans-dodec-2-enoyl-CoA(4-) <-> (S)-3-hydroxylauroyl-CoA in the intracellular. (S)-3-Hydroxydodecanoyl-CoA hydro-lyase (EC 4.2.1.17, 4.2.1.74), encoded by Plav_0465 or Plav_0474 or Plav_0566 or Plav_1018 or Plav_1365 or Plav_1403 or Plav_1685 or Plav_1794 or Plav_2642 or Plav_2899 or Plav_3661.
- H(+) + NADH(2-) + aldehyde <-> NAD(+) + a primary alcohol in the intracellular. primary_alcohol:NAD+ oxidoreductase (EC 1.1.1.1, 1.1.1.71), encoded by Plav_0046 or Plav_2451 or Plav_3009 or Plav_3345 or MetaCyc_GHQA_89_MONOMER or MetaCyc_GHQA_378_MONOMER or MetaCyc_GHQA_387_MONOMER or MetaCyc_GHQA_456_MONOMER or MetaCyc_GHQA_1110_MONOMER or MetaCyc_GHQA_1111_MONOMER or MetaCyc_GHQA_1115_MONOMER or MetaCyc_GHQA_1160_MONOMER or MetaCyc_GHQA_1278_MONOMER or MetaCyc_GHQA_1399_MONOMER or MetaCyc_GHQA_1828_MONOMER or MetaCyc_GHQA_1903_MONOMER or MetaCyc_GHQA_2111_MONOMER or MetaCyc_GHQA_2433_MONOMER or MetaCyc_GHQA_2438_MONOMER or MetaCyc_GHQA_2534_MONOMER or MetaCyc_GHQA_3051_MONOMER or MetaCyc_GHQA_3391_MONOMER.
- H(+) + NADH(2-) + 3-oxotetradecanoyl-CoA <-> (S)-3-hydroxytetradecanoyl-CoA + NAD(+) in the intracellular. (S)-3-Hydroxytetradecanoyl-CoA:NAD+ oxidoreductase (EC 1.1.1.211, 1.1.1.35), encoded by Plav_0465 or Plav_1949.
- H2O + trans-tetradec-2-enoyl-CoA <-> (S)-3-hydroxytetradecanoyl-CoA in the intracellular. (S)-3-Hydroxytetradecanoyl-CoA hydro-lyase (EC 4.2.1.17, 4.2.1.74), encoded by Plav_0465 or Plav_0474 or Plav_0566 or Plav_1018 or Plav_1365 or Plav_1403 or Plav_1685 or Plav_1794 or Plav_2642 or Plav_2899 or Plav_3661.
- H2O + aldehyde + NAD(+) <-> 2 H(+) + NADH(2-) + fatty acid anion in the intracellular. Aldehyde:NAD+ oxidoreductase (EC 1.2.1.3, 1.2.1.5), encoded by Plav_1859 or MetaCyc_GHQA_92_MONOMER or MetaCyc_GHQA_168_MONOMER or MetaCyc_GHQA_1036_MONOMER or MetaCyc_GHQA_1048_MONOMER or MetaCyc_GHQA_1812_MONOMER or MetaCyc_GHQA_1885_MONOMER or MetaCyc_GHQA_2403_MONOMER or MetaCyc_GHQA_2828_MONOMER or MetaCyc_GHQA_3299_MONOMER.
- H(+) + 2 a reduced rubredoxin + NAD(+) <-> NADH(2-) + 2 an oxidized rubredoxin in the intracellular. rubredoxin:NAD+ oxidoreductase (EC 1.18.1.1, 1.18.1.3, 1.18.1.4), encoded by Plav_0127.
- H(+) + FADH2 + trans-dec-2-enoyl-CoA <-> H(+) + decanoyl-CoA + FAD in the intracellular. Decanoyl-CoA:(acceptor) 2,3-oxidoreductase (EC 1.3.3.6, 1.3.8.7, 1.3.8.8, 1.3.99.-, 1.3.99.13, 1.3.99.3), encoded by Plav_0174 or Plav_0392 or Plav_0463 or Plav_0925 or Plav_1624.
- CoA + 3-oxolauroyl-CoA <-> acetyl-CoA(4-) + decanoyl-CoA in the intracellular. Decanoyl-CoA:acetyl-CoA C-acyltransferase (EC 2.3.1.155, 2.3.1.16, 2.3.1.9), encoded by Plav_2698.
- CoA + 3-oxohexanoyl-CoA <-> acetyl-CoA(4-) + butanoyl-CoA in the intracellular. butanoyl-CoA:acetyl-CoA C-butanoyltransferase (EC 2.3.1.155, 2.3.1.16, 2.3.1.9), encoded by Plav_0090 or Plav_0359 or Plav_0464 or Plav_0494 or Plav_1545 or Plav_1573 or Plav_1757 or Plav_2783 or Plav_3070 or Plav_3240 or Plav_2698.
- CoA + 3-oxooctanoyl-CoA <-> acetyl-CoA(4-) + hexanoyl-CoA in the intracellular. Hexanoyl-CoA:acetyl-CoA C-acyltransferase (EC 2.3.1.155, 2.3.1.16, 2.3.1.9), encoded by Plav_2698.
- CoA + 3-oxodecanoyl-CoA <-> acetyl-CoA(4-) + octanoyl-CoA(4-) in the intracellular. Octanoyl-CoA:acetyl-CoA C-acyltransferase (EC 2.3.1.155, 2.3.1.16, 2.3.1.9), encoded by Plav_2698.
- CoA + 3-oxotetradecanoyl-CoA <-> acetyl-CoA(4-) + lauroyl-CoA(4-) in the intracellular. Lauroyl-CoA:acetyl-CoA C-acyltransferase (EC 2.3.1.155, 2.3.1.16, 2.3.1.9), encoded by Plav_2698.
- CoA + 3-oxopalmitoyl-CoA(4-) <-> acetyl-CoA(4-) + myristoyl-CoA(4-) in the intracellular. myristoyl-CoA:acetylCoA C-myristoyltransferase (EC 2.3.1.155, 2.3.1.16, 2.3.1.9), encoded by Plav_2698.
- CoA + acetoacetyl-CoA(4-) <-> 2 acetyl-CoA(4-) in the intracellular. Acetyl-CoA:acetyl-CoA C-acetyltransferase (EC 2.3.1.16, 2.3.1.9), encoded by Plav_0090 or Plav_0359 or Plav_0464 or Plav_0494 or Plav_1545 or Plav_1573 or Plav_1757 or Plav_2783 or Plav_3070 or Plav_3240.
- H(+) + myristoyl-CoA(4-) + FAD <-> H(+) + FADH2 + trans-tetradec-2-enoyl-CoA in the intracellular. Tetradecanoyl-CoA:(acceptor) 2,3-oxidoreductase (EC 1.3.3.6, 1.3.8.7, 1.3.8.8, 1.3.8.9, 1.3.99.-, 1.3.99.13, 1.3.99.3), encoded by Plav_0174 or Plav_0392 or Plav_0463 or Plav_0925 or Plav_1624.
- H(+) + lauroyl-CoA(4-) + FAD <-> H(+) + FADH2 + trans-dodec-2-enoyl-CoA(4-) in the intracellular. Lauroyl-CoA:(acceptor) 2,3-oxidoreductase (EC 1.3.3.6, 1.3.8.7, 1.3.8.8, 1.3.99.-, 1.3.99.13, 1.3.99.3), encoded by Plav_0174 or Plav_0392 or Plav_0463 or Plav_0925 or Plav_1624.
- H(+) + octanoyl-CoA(4-) + FAD <-> H(+) + FADH2 + trans-oct-2-enoyl-CoA in the intracellular. Octanoyl-CoA:oxygen 2-oxidoreductase (EC 1.3.3.6, 1.3.8.7, 1.3.8.8, 1.3.99.-, 1.3.99.13, 1.3.99.3), encoded by Plav_0174 or Plav_0392 or Plav_0463 or Plav_0925 or Plav_1624.
- H(+) + FADH2 + trans-hex-2-enoyl-CoA <-> H(+) + hexanoyl-CoA + FAD in the intracellular. Hexanoyl-CoA:(acceptor) 2,3-oxidoreductase (EC 1.3.3.6, 1.3.8.1, 1.3.8.7, 1.3.8.8, 1.3.99.-, 1.3.99.13, 1.3.99.2, 1.3.99.3), encoded by Plav_0174 or Plav_0392 or Plav_0463 or Plav_0925 or Plav_1624.
- H(+) + crotonoyl-CoA(4-) + FADH2 <-> H(+) + butanoyl-CoA + FAD in the intracellular. Butanoyl-CoA:oxygen 2-oxidoreductase (EC 1.3.3.6, 1.3.8.1, 1.3.8.7, 1.3.99.-, 1.3.99.2, 1.3.99.3), encoded by Plav_0174 or Plav_0392 or Plav_0463 or Plav_0925 or Plav_1624.
- trans,cis-Lauro-2,6-dienoyl-CoA <-> cis,cis-3,6-Dodecadienoyl-CoA in the intracellular. cis,cis-3,6-Dodecadienoyl-CoA delta3-cis-delta2-trans-isomerase (EC 5.3.3.8), encoded by Plav_0465.
- H(+) + CO(2) + crotonoyl-CoA(4-) + FADH2 <-> 2 H(+) + glutaryl-CoA(5-) + FAD in the intracellular. Glutaryl-CoA:(acceptor) 2,3-oxidoreductase (decarboxylating) (EC 1.3.8.6, 1.3.99.7), encoded by Plav_0821.
- diphosphate(3-) + AMP + palmitoyl-CoA <-> palmitate + CoA + ATP in the intracellular. Palmitate:CoA ligase (AMP-forming) (EC 6.2.1.12, 6.2.1.3), encoded by Plav_0804 or MetaCyc_GHQA_763_MONOMER or MetaCyc_GHQA_809_MONOMER or MetaCyc_GHQA_814_MONOMER or MetaCyc_GHQA_1664_MONOMER or MetaCyc_GHQA_1680_MONOMER or MetaCyc_GHQA_1785_MONOMER or MetaCyc_GHQA_2234_MONOMER.